Pseudomonas_aeruginosa_H5708_SEED_model (liaochen1988/Source_code_for_Pseudomonas_Metabolomics_Paper): Fructose and mannose metabolism
Organism: Pseudomonas aeruginosa
10 reactions and 13 genes.
The model file names no subsystems; reactions are grouped by the subsystem or pathway that their identifiers have in BiGG, VMH, KEGG or MetaCyc, so a group may be only a fragment of its pathway.

1. ATP:D-fructose-1-phosphate 6-phosphotransferase, EC 2.7.1.56
   ATP + D-fructose-1-phosphate ⇌ ADP + H+ + D-fructose-1,6-bisphosphate  (cytosol_0)
   Genes: unknown gene and fig|287.6619.peg.1444

2. ATP:6-deoxy-L-galactose 1-phosphotransferase, EC 2.7.1.52
   ATP + L-Fucose ⇌ ADP + H+ + L-Fucose 1-phosphate  (cytosol_0)
   Genes: fig|287.6619.peg.1444

3. D-Fructose 1-phosphate D-glyceraldehyde-3-phosphate-lyase, EC 4.1.2.13
   D-fructose-1-phosphate ⇌ Glycerone-phosphate + D-Glyceraldehyde  (cytosol_0)
   Genes: fig|287.6619.peg.607

4. L-Rhamnulose-1-phosphate lactaldehyde-lyase, EC 4.1.2.19
   L-Rhamnulose 1-phosphate ⇌ Glycerone-phosphate + L-Lactaldehyde  (cytosol_0)
   Genes: fig|287.6619.peg.1389

5. ATP:D-glyceraldehyde 3-phosphotransferase, EC 2.7.1.28
   ATP + D-Glyceraldehyde ⇌ ADP + H+ + Glyceraldehyde3-phosphate  (cytosol_0)
   Genes: fig|287.6619.peg.4175

6. D-Mannitol:NAD+ 2-oxidoreductase, EC 1.1.1.11, 1.1.1.124, 1.1.1.138
   NAD + D-Mannitol ⇌ NADH + H+ + D-Fructose  (cytosol_0)
   Genes: fig|287.6619.peg.2786

7. D-Mannose 6-phosphate 1,6-phosphomutase, EC 5.4.2.8
   D-mannose-6-phosphate ⇌ D-Mannose1-phosphate  (cytosol_0)
   Genes: fig|287.6619.peg.2075 or fig|287.6619.peg.5664

8. GTP:alpha-D-mannose-1-phosphate guanylyltransferase, EC 2.7.7.13
   GTP + D-Mannose1-phosphate ⇌ PPi + GDP-mannose  (cytosol_0)
   Genes: (fig|287.6619.peg.1454 or fig|287.6619.peg.5799 or fig|287.6619.peg.2900) or (fig|287.6619.peg.1454 or fig|287.6619.peg.5799 or fig|287.6619.peg.2900)

9. GDP mannose 4 6 hydro lyase GDP 4 dehydro 6 deoxy D mannose forming, EC 4.2.1.47
   GDP-mannose → H2O + GDP-4-dehydro-D-rhamnose  (cytosol_0)
   Genes: fig|287.6619.peg.5801 or fig|287.6619.peg.5800

10. GDP-D-mannose:NAD+ 6-oxidoreductase, EC 1.1.1.132
   H2O + 2 NAD + GDP-mannose ⇌ 2 NADH + 3 H+ + GDP-D-mannuronate  (cytosol_0)
   Genes: fig|287.6619.peg.1466 or fig|287.6619.peg.1466